Bacteroides thetaiotaomicron VPI-5482 (cgj-tang/MAMBO_MCMC_run): Valine, leucine, and isoleucine metabolism
Organism: Bacteroides thetaiotaomicron
24 reactions and 11 genes.
The model file names no subsystems; reactions are grouped by the subsystem or pathway that their identifiers have in BiGG, VMH, KEGG or MetaCyc, so a group may be only a fragment of its pathway.

reaction | equation | compartment | EC | gene rule | PMID
DHAD1: dihydroxy-acid dehydratase (2,3-dihydroxy-3-methylbutanoate) | (R)-2,3-Dihydroxy-3-methylbutanoate => 3-methyl-2-oxobutanoate + H2O | cytosol | 4.2.1.9 | 6666666.58896.peg.2234 | -
3MOBS: 3-methyl-2-oxobutanoate synthase | 3-Carboxy-3-hydroxy-4-methylpentanoate + CoA + H+ <=> 3-methyl-2-oxobutanoate + Acetyl-CoA + H2O | cytosol | 2.3.3.13, 4.1.3.12 | 226186.12.peg.1912 | -
IPPS: 2-isopropylmalate synthase | 3-methyl-2-oxobutanoate + Acetyl-CoA + H2O => 3-Carboxy-3-hydroxy-4-methylpentanoate + CoA + H+ | cytosol | 4.1.3.12 | - | -
IPPMIb: 2-isopropylmalate hydratase | 2-Isopropylmaleate + H2O <=> 3-Carboxy-3-hydroxy-4-methylpentanoate | cytosol | 4.2.1.33 | 6666666.58896.peg.1985 and 6666666.58896.peg.1984 | -
VALTA: valine transaminase | 2-Oxoglutarate + L-valine <=> 3-methyl-2-oxobutanoate + L-glutamate(1-) | cytosol | 2.6.1.42 | 6666666.58896.peg.4146 | -
ILETA: isoleucine transaminase | 2-Oxoglutarate + L-isoleucine <=> 3-methyl-2-oxopentanoate + L-glutamate(1-) | cytosol | 2.6.1.42 | 6666666.58896.peg.4146 | -
LEUTA: leucine transaminase | 2-Oxoglutarate + L-leucine <=> 4-methyl-2-oxopentanoate + L-glutamate(1-) | cytosol | 2.6.1.6 | 6666666.58896.peg.4146 | -
CITRAMALS: citramalate synthase | Acetyl-CoA + H2O + pyruvate => (R)-2-Methylmalate + CoA + H+ | cytosol | - | 226186.12.peg.1909 | -
2MMALD: (R)-2-methylmalate dehydratase | (R)-2-Methylmalate <=> 2-Methylmaleate + H2O | cytosol | - | - | -
2MMALD2: 3-isopropylmalate/(R)-2-methylmalate dehydratase | 2-Methylmaleate + H2O <=> D-erythro-3-Methylmalate | cytosol | - | - | -
IPMDr: 3-isopropylmalate dehydrogenase (EC 1.1.1.85) | 3-Carboxy-2-hydroxy-4-methylpentanoate + NAD+ <=> 3-Carboxy-4-methyl-2-oxopentanoate + H+ + NADH | cytosol | 1.1.1.85 | 6666666.58896.peg.1982 | -
OMCDC: 2-Oxo-4-methyl-3-carboxypentanoate decarboxylation | 3-Carboxy-4-methyl-2-oxopentanoate + H+ => 4-methyl-2-oxopentanoate + CO2 | cytosol | 1.1.1.85 | - | -
IPPMIa: 3-isopropylmalate dehydratase | 3-Carboxy-2-hydroxy-4-methylpentanoate <=> 2-Isopropylmaleate + H2O | cytosol | 4.2.1.33 | 6666666.58896.peg.1984 and 6666666.58896.peg.1985 | -
KARA1: ketol-acid reductoisomerase (2,3-dihydroxy-3-methylbutanoate) | (R)-2,3-Dihydroxy-3-methylbutanoate + NADP+ <=> (S)-2-Acetolactate + H+ + NADPH | cytosol | 1.1.1.86 | 226186.12.peg.2135 | -
ALACI: (S)-2-Acetolactate isomerase | (S)-2-Acetolactate <=> 2-Oxo-3-hydroxyisovalerate | cytosol | 5.4.99.3, 1.1.1.86 | 6666666.58896.peg.2230 | -
KARA3: ketol-acid reductoisomerase (2,3-dihydroxy-3-methylbutanoate) | (R)-2,3-Dihydroxy-3-methylbutanoate + NADP+ <=> 2-Oxo-3-hydroxyisovalerate + H+ + NADPH | cytosol | 1.1.1.86 | 226186.12.peg.2135 | -
LEUO: Leucine oxidation by gut bacteria | 2 H2O + 3 L-leucine => CO2 + 2 Isocaproate + Isovalerate, 3-Methylbutanoate + 3 Ammonium | cytosol | - | - | -
THRD_L: L-threonine deaminase | L-threonine => 2-Oxobutanoate + Ammonium | cytosol | 4.3.1.19 | - | -
ACHBPL: (S)-2-Aceto-2-hydroxybutanoate pyruvate-lyase (carboxylating) | 2-Oxobutanoate + Hydroxy ethyl Thiamin diphosphate <=> (S)-2-Aceto-2-hydroxybutanoate + Thiamine diphosphate | cytosol | 2.2.1.6 | 226186.12.peg.2137 and 6666666.58896.peg.2233 | -
2AHBUTI: (S)-2-Aceto-2-hydroxybutanoate isomerase | (S)-2-Aceto-2-hydroxybutanoate <=> (R)-3-Hydroxy-3-methyl-2-oxopentanoate | cytosol | 1.1.1.86, 5.4.99.3 | 6666666.58896.peg.2230 | -
23DHMPO: (R)-2,3-Dihydroxy-3-methylpentanoate:NADP+ oxidoreductase | (R)-2,3-Dihydroxy-3-methylpentanoate + NADP+ <=> (R)-3-Hydroxy-3-methyl-2-oxopentanoate + H+ + NADPH | cytosol | 1.1.1.86 | 6666666.58896.peg.2230 | -
KARA2: ketol-acid reductoisomerase (2-Acetolactate) | (S)-2-Aceto-2-hydroxybutanoate + H+ + NADPH <=> (R)-2,3-Dihydroxy-3-methylpentanoate + NADP+ | cytosol | 1.1.1.86 | 226186.12.peg.2135 | -
DHAD2: Dihydroxy-acid dehydratase (2,3-dihydroxy-3-methylpentanoate) | (R)-2,3-Dihydroxy-3-methylpentanoate => 3-methyl-2-oxopentanoate + H2O | cytosol | 4.2.1.9 | 6666666.58896.peg.2234 | -
VALO: Valine oxidation by gut bacteria | 4 H2O + 5 L-valine => CO2 + H+ + 6 Isobutyrate, 2-Methylpropanoate + 5 Ammonium | cytosol | - | - | -

Genes: 6666666.58896.peg.2230, 226186.12.peg.1912, 226186.12.peg.2137, 6666666.58896.peg.2233, 226186.12.peg.1909, 6666666.58896.peg.2234, 6666666.58896.peg.4146, 6666666.58896.peg.1982, 6666666.58896.peg.1984, 6666666.58896.peg.1985, 226186.12.peg.2135